1515746.3 (emmamglass/ProbioticsAndWomensHealth): Terpenoid backbone biosynthesis
Organism: Shewanella mangrovi
11 reactions and 10 genes.
The model file names no subsystems; reactions are grouped by the subsystem or pathway that their identifiers have in BiGG, VMH, KEGG or MetaCyc, so a group may be only a fragment of its pathway.
Identifiers like salg:BS332_00585 are KEGG genes, often of other species, which seem to stand in for this genome's matching genes.

- 2-C-methyl-D-erythritol4-phosphate + NADP <-> NADPH + H+ + 1-deoxy-D-xylulose5-phosphate in the cytosol. 1-Deoxy-D-xylulose-5-phosphate isomeroreductase (EC 1.1.1.267), encoded by salg:BS332_00585.
- 2-C-methyl-D-erythritol2-4-cyclodiphosphate + 2 H+ + 2 Reducedferredoxin <-> H2O + 1-Hydroxy-2-methyl-2-butenyl 4-diphosphate + 2 Oxidizedferredoxin in the cytosol. (E)-4-hydroxy-3-methylbut-2-en-1-yl-diphosphate:oxidized ferredoxin (EC 1.17.7.1), encoded by salg:BS332_14855.
- 1-Hydroxy-2-methyl-2-butenyl 4-diphosphate + NADH + H+ -> DMAPP + H2O + NAD in the cytosol. (E)-4-hydroxy-3-methylbut-2-en-1-yl diphosphate reductase (EC 1.17.1.2), encoded by she:Shewmr4_2954 or sth:STH1670.
- Isopentenyldiphosphate <-> DMAPP in the cytosol. Isopentenylpyrophosphate Isomerase (EC 5.3.3.2), encoded by lse:F1C12_15905.
- Isopentenyldiphosphate + DMAPP -> PPi + H+ + Geranyldiphosphate in the cytosol. (2E,6E)-farnesyl diphosphate synthetase (EC 2.5.1.1), encoded by salg:BS332_00475.
- Geranyldiphosphate + Isopentenyldiphosphate -> Farnesyldiphosphate + PPi + H+ in the cytosol. (2E,6E)-farnesyl diphosphate synthase (EC 2.5.1.10), encoded by salg:BS332_00475.
- 5 Isopentenyldiphosphate + Farnesyldiphosphate -> 5 PPi + 5 H+ + Farnesylfarnesylgeraniol in the cytosol. (2E,6E)-Farnesyl-Diphosphate:Isopentenyl-Diphosphate Farnesyltranstransferase (Adding 5 Isopentenyl Units) (EC 2.5.1.90), encoded by salg:BS332_02375.
- NADPH + H+ + 1-Hydroxy-2-methyl-2-butenyl 4-diphosphate -> H2O + NADP + Isopentenyldiphosphate in the cytosol. (E)-4-hydroxy-3-methylbut-2-en-1-yl diphosphate reductase (EC 1.17.1.2), encoded by she:Shewmr4_2954 or sth:STH1670.
- 7 Isopentenyldiphosphate + trans,trans,cis-Geranylgeranyl diphosphate -> 7 PPi + 7 H+ + Bactoprenyl diphosphate in the cytosol. Di-Trans,Poly-Cis-Decaprenyl-Diphosphate:Isopentenyl-Diphosphate (EC 2.5.1.31), encoded by skh:STH12_00698.
- 4--cytidine5-diphospho-2-C-methyl-D-erythritol + ATP <-> 2-phospho-4--cytidine5-diphospho-2-C-methyl-D-erythritol + ADP + H+ in the cytosol. Cdp-Me Kinase (EC 2.7.1.148), encoded by salg:BS332_01775.
- CMP + 2-C-methyl-D-erythritol2-4-cyclodiphosphate -> 2-phospho-4--cytidine5-diphospho-2-C-methyl-D-erythritol in the cytosol. 2-C-methyl-D-erythritol 2,4-cyclodiphosphate synthase (EC 4.6.1.12), encoded by spsw:Sps_04104.

Genes: skh:STH12_00698, she:Shewmr4_2954, sth:STH1670, salg:BS332_00585, salg:BS332_14855, lse:F1C12_15905, salg:BS332_00475, salg:BS332_01775, salg:BS332_02375, spsw:Sps_04104